Pentose and glucuronate interconversions - Paenibacillus sp. FSL P4-0081
KEGG pathway paen00040
Organism: Paenibacillus sp. FSL P4-0081 (Prokaryotes > Bacteria > Bacilli > Paenibacillus)
Derived from the reference map by orthology, which does not show that the pathway is active here.
Class: Metabolism > Carbohydrate metabolism

Glucuronate degradation, glucuronate => pyruvate + glyceraldehyde-3P (module M00061, complete in this genome):
1. D-Glucuronate <=> D-Fructuronate (R01482, EC 5.3.1.12). Catalysed by glucuronate isomerase: P40081_17790, P40081_25150.
2. D-Fructuronate <=> D-Mannonate. D-Mannonate + NAD+ <=> D-Fructuronate + NADH + H+ (R02454, EC 1.1.1.57). Catalysed by fructuronate reductase: P40081_25560.
3. D-Mannonate <=> 2-Dehydro-3-deoxy-D-gluconate. D-Mannonate <=> 2-Dehydro-3-deoxy-D-gluconate + H2O (R05606, EC 4.2.1.8). Catalysed by mannonate dehydratase: P40081_25555.
4. 2-Dehydro-3-deoxy-D-gluconate <=> 2-Dehydro-3-deoxy-6-phospho-D-gluconate. ATP + 2-Dehydro-3-deoxy-D-gluconate <=> ADP + 2-Dehydro-3-deoxy-6-phospho-D-gluconate (R01541, EC 2.7.1.45). Catalysed by 2-dehydro-3-deoxygluconokinase: P40081_29430, P40081_33295.
5. 2-Dehydro-3-deoxy-6-phospho-D-gluconate <=> Pyruvate + D-Glyceraldehyde 3-phosphate. 2-Dehydro-3-deoxy-6-phospho-D-gluconate <=> D-Glyceraldehyde 3-phosphate + Pyruvate (R05605, EC 4.1.2.14). Catalysed by 2-dehydro-3-deoxyphosphogluconate aldolase / (4S)-4-hydroxy-2-oxoglutarate aldolase: P40081_29425.

Galacturonate degradation, bacteria, galacturonate => pyruvate + glyceraldehyde-3P (module M00631, complete in this genome):
1. D-Galacturonate <=> D-Tagaturonate (R01983, EC 5.3.1.12). Catalysed by glucuronate isomerase: P40081_17790, P40081_25150.
2. D-Tagaturonate => D-Altronate. D-Altronate + NAD+ <=> D-Tagaturonate + NADH + H+ (R02555, EC 1.1.1.58). Catalysed by tagaturonate reductase: P40081_25140.
3. D-Altronate => 2-Dehydro-3-deoxy-D-gluconate. D-Altronate <=> 2-Dehydro-3-deoxy-D-gluconate + H2O (R01540, EC 4.2.1.7). Catalysed by altronate hydrolase: P40081_25145.
4. 2-Dehydro-3-deoxy-D-gluconate <=> 2-Dehydro-3-deoxy-6-phospho-D-gluconate. Reaction R01541 (P40081_29430, P40081_33295), as in step 4 of module M00061.
5. 2-Dehydro-3-deoxy-6-phospho-D-gluconate <=> Pyruvate + D-Glyceraldehyde 3-phosphate. Reaction R05605 (P40081_29425), as in step 5 of module M00061.

Further reactions:
  UDP-glucose <=> UDP-glucuronate. UDP-glucose + H2O + 2 NAD+ <=> UDP-glucuronate + 2 NADH + 2 H+ (R00286, EC 1.1.1.22). Catalysed by UDPglucose 6-dehydrogenase: P40081_05825.
  beta-D-Glucuronoside => D-Glucuronate. H2O + beta-D-Glucuronoside <=> D-Glucuronate + Alcohol (R01478, EC 3.2.1.31). Catalysed by beta-glucuronidase: P40081_26475, P40081_13165.
  Xylitol <=> D-Xylulose. Xylitol + NAD+ <=> D-Xylulose + NADH + H+ (R01896, EC 1.1.1.14). Catalysed by L-iditol 2-dehydrogenase: P40081_04450.
  D-Xylulose <=> D-Xylulose 5-phosphate. ATP + D-Xylulose <=> ADP + D-Xylulose 5-phosphate (R01639, EC 2.7.1.17). Catalysed by xylulokinase: P40081_33190, P40081_32855.
  Pectin => Pectate. Pectin + n H2O <=> n Methanol + Pectate (R02362, EC 3.1.1.11). Catalysed by pectinesterase: P40081_10625, P40081_25130.
  D-Glucose 1-phosphate => UDP-glucose. UTP + D-Glucose 1-phosphate <=> Diphosphate + UDP-glucose (R00289, EC 2.7.7.9). Catalysed by UTP--glucose-1-phosphate uridylyltransferase: P40081_05770, P40081_34520.
  L-Xylulose <=> L-Xylulose 1-phosphate. ATP + L-Xylulose <=> ADP + L-Xylulose 1-phosphate (R01902, EC 2.7.1.5). Catalysed by rhamnulokinase: P40081_21090, P40081_25175.
  L-Xylulose 1-phosphate <=> Glycerone phosphate + Glycolaldehyde (R01785, EC 4.1.2.19). Catalysed by rhamnulose-1-phosphate aldolase: P40081_21080.
  D-Xylose => D-Xylonolactone. D-Xylose + NAD+ <=> D-Xylonolactone + NADH + H+ (R01429, EC 1.1.1.121, 1.1.1.175). Catalysed by D-xylose 1-dehydrogenase (NADP+, D-xylono-1,5-lactone-forming): P40081_35570.
  D-Xylonate <=> 2-Dehydro-3-deoxy-D-xylonate. D-Xylonate <=> 2-Dehydro-3-deoxy-D-xylonate + H2O (R02429, EC 4.2.1.82). Catalysed by xylonate dehydratase: P40081_25595.
  2-Dehydro-3-deoxy-D-xylonate <=> Pyruvate. 2-Dehydro-3-deoxy-D-xylonate <=> Pyruvate + Glycolaldehyde (R01782, EC 4.1.2.28). Catalysed by 2-dehydro-3-deoxy-D-pentonate aldolase: P40081_25605.
  D-Xylose => D-Xylonolactone. D-Xylose + NADP+ <=> D-Xylonolactone + NADPH + H+ (R01430, EC 1.1.1.179). Catalysed by D-xylose 1-dehydrogenase (NADP+, D-xylono-1,5-lactone-forming): P40081_35570.
  D-Xylose <=> D-Xylulose (R01432, EC 5.3.1.5). Catalysed by xylose isomerase: P40081_33195.
  Pectate => 4-(4-Deoxy-alpha-D-gluc-4-enuronosyl)-D-galacturonate. Pectate <=> 4-(4-Deoxy-alpha-D-gluc-4-enuronosyl)-D-galacturonate + Pectate (R02361, EC 4.2.2.2). Catalysed by pectate lyase C: P40081_26185.
  5-Dehydro-4-deoxy-D-glucuronate <=> (4S)-4,6-Dihydroxy-2,5-dioxohexanoate (R04383, EC 5.3.1.17). Catalysed by 4-deoxy-L-threo-5-hexosulose-uronate ketol-isomerase: P40081_21355.
  4-Deoxy-L-threo-hex-4-enopyranuronate <=> 5-Dehydro-4-deoxy-D-glucuronate (R13196, EC 4.2.99.25). Catalysed by unsaturated pyranuronate lyase: P40081_04565, P40081_36055.
  2-Dehydro-3-deoxy-D-gluconate <=> (4S)-4,6-Dihydroxy-2,5-dioxohexanoate. 2-Dehydro-3-deoxy-D-gluconate + NAD+ <=> (4S)-4,6-Dihydroxy-2,5-dioxohexanoate + NADH + H+ (R01542, EC 1.1.1.127). Catalysed by 2-dehydro-3-deoxy-D-gluconate 5-dehydrogenase: P40081_21365.
  D-Ribulose 5-phosphate <=> D-Xylulose 5-phosphate (R01529, EC 5.1.3.1). Catalysed by ribulose-phosphate 3-epimerase: P40081_15965.
  D-Arabinose <=> D-Ribulose (R01577, EC 5.3.1.3). Catalysed by L-fucose/D-arabinose isomerase: fucI (P40081_25180).
  D-Ribulose 1-phosphate <=> Glycerone phosphate + Glycolaldehyde (R12696, EC 4.1.2.17). Catalysed by L-fuculose-phosphate aldolase: P40081_25170.
  L-Arabinose <=> L-Ribulose (R01761, EC 5.3.1.4). Catalysed by L-arabinose isomerase: P40081_32840, P40081_36820.
  L-Ribulose 5-phosphate <=> L-Xylulose 5-phosphate (R03244, EC 5.1.3.22). Catalysed by L-ribulose-5-phosphate 3-epimerase: P40081_25160, P40081_36730.
  L-Ribulose 5-phosphate <=> D-Xylulose 5-phosphate (R05850, EC 5.1.3.4). Catalysed by L-ribulose-5-phosphate 4-epimerase: araD (P40081_36825).

Modules complete in this genome:
  Glucuronate degradation, glucuronate => pyruvate + glyceraldehyde-3P (M00061)
  Galacturonate degradation, bacteria, galacturonate => pyruvate + glyceraldehyde-3P (M00631)
